AGORA2 Bifidobacterium animalis lactis DSM 10140: Vitamin B12 metabolism
Organism: Bifidobacterium animalis lactis DSM 10140
5 reactions.

- ATP + Cobinamide + H+ <=> Adenosyl cobinamide + triphosphate(5-) in the cytosol. Cobinamide adenyltransferase (EC 2.5.1.17), no gene assigned. MetaNetX MNXR81868.
- Adenosyl cobinamide + ATP => Adenosyl cobinamide phosphate + ADP + H+ in the cytosol. Adenosyl cobinamide kinase (EC 2.7.1.156), no gene assigned. MetaNetX MNXR81559.
- Adenosyl cobinamide phosphate + GTP + H+ => Adenosine-GDP-cobinamide + Diphosphate in the cytosol. Adenosyl cobinamide phosphate guanyltransferase (EC 2.7.1.156), no gene assigned. MetaNetX MNXR356.
- Adenosine-GDP-cobinamide + N1-(alpha-D-ribosyl)-5,6-dimethylbenzimidazole => Adenosylcobalamin + GMP + H+ in the cytosol. Adenosylcobalamin 5-phosphate synthase (EC 3.1.3.73), no gene assigned. MetaNetX MNXR81563.
- N1-(5-Phospho-alpha-D-ribosyl)-5,6-dimethylbenzimidazole + H2O => phosphate + N1-(alpha-D-ribosyl)-5,6-dimethylbenzimidazole in the cytosol. alpha-ribazole 5-phosphate phosphatase (EC 3.1.3.-), no gene assigned. MetaNetX MNXR4671.